bin31_SPAdes_re-assembly_contigs.fa_assembly.RAST.mdl (vicru93/Community-scale-metabolic-modelling-in-AD): superpathway of chorismate metabolism
Organism: an organism or community that the file does not name
4 reactions and 3 genes.
The model file names no subsystems; reactions are grouped by the subsystem or pathway that their identifiers have in BiGG, VMH, KEGG or MetaCyc, so a group may be only a fragment of its pathway.

reaction | equation | compartment | EC | gene rule | PMID
1,4-dihydroxy-2-naphthoate octaprenyltransferase | 1-4-Dihydroxy-2-naphthoate + Farnesylfarnesylgeraniol -> CO2 + PPi + 2-Demethylmenaquinol 8 | cytosol | 2.5.1.74 | bin31_SPAdes_re-assembly_contigs.fa_assembly.RAST.CDS.514_mRNA and bin31_SPAdes_re-assembly_contigs.fa_assembly.RAST.CDS.514 | -
GTP 7,8-8,9-dihydrolase | H2O + GTP -> Formate + H+ + 7,8-Dihydroneopterin 3'-triphosphate | cytosol | 3.5.4.16 | bin31_SPAdes_re-assembly_contigs.fa_assembly.RAST.CDS.427 | -
5-demethylubiquinone-8 methyltransferase | 2-Octaprenyl-3-methyl-5-hydroxy-6-methoxy-1,4-benzoquinol + S-Adenosyl-L-methionine -> S-Adenosyl-homocysteine + H+ + Ubiquinol-8 | cytosol | 2.1.1.64 | - | -
2-Octaprenyl-6-methoxy-benzoquinol methylase | S-Adenosyl-L-methionine + 2-Octaprenyl-6-methoxy-1,4-benzoquinol -> S-Adenosyl-homocysteine + H+ + 2-Octaprenyl3-methyl-6-methoxy- 1,4-benzoquinol | cytosol | 2.1.1.201 | - | -